One subsystem of AGORA2 Staphylococcus aureus M1407, a genome-scale metabolic model of Staphylococcus aureus M1407, version 2.01: 22 reactions and 26 genes.

1. aldehyde dehydrogenase (aminoacetaldehyde, nad[c]), EC 1.2.1.3
   Aminoacetaldehyde + H2O + NAD+ <-> Glycine + 2 H+ + NADH  (cytosol)
   Genes: I895_RS04520 or I895_RS16895
   MetaNetX MNXR27865

2. acetoin dehydrogenase, EC 1.1.1.5
   (R)-Acetoin + NAD+ -> Diacetyl + H+ + NADH  (cytosol)
   Genes: I895_RS07965
   MetaNetX MNXR15024

3. 2-Oxogluterate synthase, EC 1.2.4.2, 1.8.1.4, 2.3.1.61
   CO2 + NADH + Succinyl-CoA -> 2-Oxoglutarate + CoA + NAD+  (cytosol)
   Genes: I895_RS13900 or I895_RS13895
   MetaNetX MNXR595

4. alcohol dehydrogenase (glycerol), EC 1.1.1.1
   D-Glyceraldehyde + H+ + NADH <-> Glycerol + NAD+  (cytosol)
   Genes: I895_RS10260 or I895_RS08075
   MetaNetX MNXR68334

5. Dihydroxyacetone phosphotransferase, EC 2.7.1.121
   glycerone + Phosphoenolpyruvate -> Dihydroxyacetone phosphate + Pyruvate  (cytosol)
   Genes: I895_RS10485 or I895_RS10485 or I895_RS10480 or I895_RS10475
   MetaNetX MNXR1539

6. D-Lactate Dehydrogenase, EC 1.1.1.28
   D-lactate + NAD+ <-> H+ + NADH + Pyruvate  (cytosol)
   Genes: I895_RS06465 or I895_RS06645
   Rhea 16372; KEGG R00704; MetaNetX MNXR101037

7. pyruvate formate lyase, EC 2.3.1.54
   CoA + Pyruvate -> Acetyl-CoA + Formate  (cytosol)
   Genes: I895_RS08450 or I895_RS08455
   MetaNetX MNXR4175

8. acetaldehyde dehydrogenase (acetylating), EC 1.2.1.10
   Acetaldehyde + CoA + NAD+ <-> Acetyl-CoA + H+ + NADH  (cytosol)
   Genes: I895_RS08075
   MetaNetX MNXR353

9. Acetyl-CoA:carbon-dioxide ligase (ADP-forming), EC 6.4.1.2
   Acetyl-CoA + Carboxybiotin-carboxyl-carrier protein -> Holocarboxylase (biotin covalent bound to Lys residue of apoC) + Malonyl-CoA  (cytosol)
   Genes: I895_RS15620 and I895_RS15615
   MetaNetX MNXR48676

10. phosphotransacetylase, EC 2.3.1.8
   Acetyl-CoA + phosphate <-> Acetyl phosphate + CoA  (cytosol)
   Genes: I895_RS10175
   MetaNetX MNXR4502

11. acetate kinase, EC 2.7.2.1
   Acetate + ATP <-> Acetyl phosphate + ADP  (cytosol)
   Genes: I895_RS15670
   MetaNetX MNXR390

12. acylphosphatase (2), EC 3.6.1.7
   Acetyl phosphate + H2O -> Acetate + H+ + phosphate  (cytosol)
   Genes: I895_RS13855
   MetaNetX MNXR461

13. pyruvate oxidase, EC 1.2.2.2
   H2O + Pyruvate + Ubiquinone-8 -> Acetate + CO2 + Ubiquinol-8  (cytosol)
   Genes: I895_RS06545 or I895_RS06545
   MetaNetX MNXR55841

14. pyruvate decarboxylase, EC 4.1.1.1
   H+ + Pyruvate -> Acetaldehyde + CO2  (cytosol)
   Genes: I895_RS08270
   MetaNetX MNXR4550

15. Hydroxyacylglutathione Hydrolase, EC 3.1.2.6
   H2O + (R)-S-lactoylglutathionate(1-) -> Reduced glutathione + H+ + D-lactate  (cytosol)
   Genes: I895_RS14875
   Rhea 25248; KEGG R01736; MetaNetX MNXR100353

16. D-Lactate dehydrogenase irreversible, EC 1.1.2.4, 1.1.2.5
   2 Ferricytochrome c + D-lactate -> 2 Ferrocytochrome C + 2 H+ + Pyruvate  (cytosol)
   Genes: I895_RS06645 or I895_RS06465
   MetaNetX MNXR68632

17. D-lactate dehydrogenase, EC 1.1.2.4
   D-lactate + Ubiquinone-8 -> Pyruvate + Ubiquinol-8  (cytosol)
   Genes: I895_RS06645 or I895_RS06465
   MetaNetX MNXR69308

18. Lactaldehyde Dehydrogenase, EC 1.2.1.22
   H2O + (S)-lactaldehyde + NAD+ -> 2 H+ + L-lactate + NADH  (cytosol)
   Genes: I895_RS08170
   Rhea 14280; KEGG R01446; MetaNetX MNXR101018

19. L-Lactate dehydrogenase, irreversible
   2 Ferricytochrome c + L-lactate -> 2 Ferrocytochrome C + 2 H+ + Pyruvate  (cytosol)
   Genes: I895_RS08525 or I895_RS06855

20. L-Lactate dehydrogenase (ubiquinone), EC 1.1.2.3
   L-lactate + Ubiquinone-8 -> Pyruvate + Ubiquinol-8  (cytosol)
   Genes: I895_RS08525 or I895_RS06855
   MetaNetX MNXR55668

21. L-Lactate dehydrogenase (menaquinone), EC 1.1.2.3
   L-lactate + Menaquinone 8 -> Menaquinol 8 + Pyruvate  (cytosol)
   Genes: I895_RS08525 or I895_RS06855
   MetaNetX MNXR69304

22. Malic Enzyme (NADP), EC 1.1.1.40
   L-malate + NADP+ -> CO2 + NADPH + Pyruvate  (cytosol)
   Genes: I895_RS15625
   Rhea 18256; KEGG R00216; MetaNetX MNXR101443

Genes: I895_RS04520, I895_RS16895, I895_RS08075, I895_RS15620, I895_RS15615, I895_RS15670, I895_RS07965, I895_RS13855, I895_RS13900, I895_RS13895, I895_RS10260, I895_RS10485, I895_RS10480, I895_RS10475, I895_RS06645, I895_RS06465, I895_RS14875, I895_RS08170, I895_RS08525, I895_RS06855, I895_RS15625, I895_RS08450, I895_RS08455, I895_RS06545, I895_RS10175, I895_RS08270

Subsystem: Pyruvate metabolism